A KEGG organism pathway
Organism: Prochlorococcus marinus NATL1A (Prokaryotes > Bacteria > Cyanobacteriota > Prochlorococcus)
Genes are placed on KEGG's reference pathway by orthology. The organism may not use every step.

Reactions:
  L-Glutamate => L-Glutamine. ATP + L-Glutamate + Ammonia <=> ADP + Orthophosphate + L-Glutamine (R00253, EC 6.3.1.2). Catalysed by glutamine synthetase: glnA (NATL1_07731).
  L-Glutamine => Ammonia + L-Glutamate. L-Glutamine + H2O <=> L-Glutamate + Ammonia (R00256, EC 3.5.1.2, 6.3.5.5). Catalysed by carbamoyl-phosphate synthase large subunit: carB (NATL1_08931); carbamoyl-phosphate synthase small subunit: carA (NATL1_09281); phosphoribosylformylglycinamidine synthase subunit PurQ / glutaminase: NATL1_08191.
  L-Glutamine => Carbamoyl phosphate. 2 ATP + L-Glutamine + HCO3- + H2O <=> 2 ADP + Orthophosphate + L-Glutamate + Carbamoyl phosphate (R00575, EC 6.3.5.5). Catalysed by carbamoyl-phosphate synthase large subunit: carB; carbamoyl-phosphate synthase small subunit: carA.
  L-Glutamine => D-Glucosamine 6-phosphate. L-Glutamine + D-Fructose 6-phosphate <=> L-Glutamate + D-Glucosamine 6-phosphate (R00768, EC 2.6.1.16). Catalysed by glutamine---fructose-6-phosphate transaminase (isomerizing): glmS (NATL1_20581).
  L-Glutamine => 5-Phosphoribosylamine. 5-Phosphoribosylamine + Diphosphate + L-Glutamate <=> L-Glutamine + 5-Phospho-alpha-D-ribose 1-diphosphate + H2O (R01072, EC 2.4.2.14). Catalysed by amidophosphoribosyltransferase: purF (NATL1_00031).
  L-Alanine => Pyruvate. L-Alanine + Glyoxylate <=> Pyruvate + Glycine (R00369, EC 2.6.1.44). Catalysed by alanine-glyoxylate transaminase / serine-glyoxylate transaminase / serine-pyruvate transaminase: spt (NATL1_07741).
  L-Aspartate <=> Oxaloacetate. L-Aspartate + 2-Oxoglutarate <=> Oxaloacetate + L-Glutamate (R00355, EC 2.6.1.1). Catalysed by aspartate aminotransferase: aspC (NATL1_07311).
  L-Aspartate => Oxaloacetate. L-Aspartate + H2O + Oxygen <=> Oxaloacetate + Ammonia + Hydrogen peroxide (R00357, EC 1.4.3.16). Catalysed by L-aspartate oxidase: nadB (NATL1_01711).
  L-Asparagine => L-Aspartate. L-Asparagine + H2O <=> L-Aspartate + Ammonia (R00485, EC 3.5.1.1). Catalysed by L-asparaginase: ansA (NATL1_08881).
  N-Acetyl-L-aspartate => L-Aspartate. N-Acetyl-L-aspartate + H2O <=> Acetate + L-Aspartate (R00488, EC 3.5.1.15). Catalysed by aspartoacylase: aspA (NATL1_03011).
  L-Aspartate <=> L-Asparagine. ATP + L-Aspartate + L-Glutamine + H2O <=> AMP + Diphosphate + L-Asparagine + L-Glutamate (R00578, EC 6.3.5.4). Catalysed by asparagine synthase (glutamine-hydrolysing): asnB (NATL1_08651).
  L-Aspartate => N6-(1,2-Dicarboxyethyl)-AMP. GTP + IMP + L-Aspartate <=> GDP + Orthophosphate + N6-(1,2-Dicarboxyethyl)-AMP (R01135, EC 6.3.4.4). Catalysed by adenylosuccinate synthase: purA (NATL1_05641).
  N6-(1,2-Dicarboxyethyl)-AMP => Fumarate. N6-(1,2-Dicarboxyethyl)-AMP <=> Fumarate + AMP (R01083, EC 4.3.2.2). Catalysed by adenylosuccinate lyase: purB (NATL1_18651).
  L-Aspartate => N-Carbamoyl-L-aspartate. Carbamoyl phosphate + L-Aspartate <=> Orthophosphate + N-Carbamoyl-L-aspartate (R01397, EC 2.1.3.2). Catalysed by aspartate carbamoyltransferase catalytic subunit: pyrB (NATL1_03121).
  L-Aspartate => N-(L-Arginino)succinate. ATP + L-Citrulline + L-Aspartate <=> AMP + Diphosphate + N-(L-Arginino)succinate (R01954, EC 6.3.4.5). Catalysed by argininosuccinate synthase: argG (NATL1_21901).
  N-(L-Arginino)succinate => Fumarate. N-(L-Arginino)succinate <=> Fumarate + L-Arginine (R01086, EC 4.3.2.1). Catalysed by argininosuccinate lyase: argH (NATL1_00111).

The pathway described above: Alanine, aspartate and glutamate metabolism - Prochlorococcus marinus NATL1A
KEGG pathway pme00250
Class: Metabolism > Amino acid metabolism
